Riboflavin metabolism in Bacteroides barnesiae (metagenomic species pangenome msp_0377)
Subsystem of Gut microbiome atlas model msp_0377, a genome-scale metabolic model of Bacteroides barnesiae (metagenomic species pangenome msp_0377). It holds 11 reactions.
The model file names no subsystems; reactions are grouped by the subsystem or pathway that their identifiers have in BiGG, VMH, KEGG or MetaCyc, so a group may be only a fragment of its pathway.

1. GTP 7,8-8,9-dihydrolase (pyrophosphate-forming) (rxn00300), EC 3.5.4.25
   3 H2O + GTP => PPi + Formate + H+ + 2,5-Diamino-6-(5'-phosphoribosylamino)-4-pyrimidineone  (cytosol)

2. 2,5-Diamino-6-hydroxy-4-(5-phosphoribosylamino)-pyrimidine (rxn02475), EC 3.5.4.26
   H2O + H+ + 2,5-Diamino-6-(5'-phosphoribosylamino)-4-pyrimidineone => NH3 + 5-Amino-6--5-phosphoribosylaminouracil  (cytosol)

3. 5-amino-6-(5-phosphoribitylamino)uracil:NADP+ 1'-oxidoreductase (rxn02474), EC 1.1.1.193
   NADPH + H+ + 5-Amino-6--5-phosphoribosylaminouracil => NADP + 5-Amino-6--5-phosphoribitylaminouracil  (cytosol)

4. pyrimidine phosphatase (rxn05039), EC 3.1.3.-
   H2O + 5-Amino-6--5-phosphoribitylaminouracil => Phosphate + H+ + 4--1-D-Ribitylamino-5-aminouracil  (cytosol)

5. 6,7-Dimethyl-8-(1-D-ribityl)lumazine:6,7-dimethyl-8-(1-D-ribityl) (rxn03080), EC 2.5.1.9
   4--1-D-Ribitylamino-5-aminouracil + 3-4-dihydroxy-2-butanone4-phosphate <=> 2 H2O + Phosphate + H+ + 6-7-Dimethyl-8--1-D-ribityllumazine  (cytosol)

6. 6,7-Dimethyl-8-(1-D-ribityl)lumazine:6,7-dimethyl-8-(1-D-ribityl) (rxn00048), EC 2.5.1.9
   2 6-7-Dimethyl-8--1-D-ribityllumazine => Riboflavin + 4--1-D-Ribitylamino-5-aminouracil  (cytosol)

7. ATP:riboflavin 5'-phosphotransferase (rxn00392), EC 2.7.1.26
   ATP + Riboflavin => ADP + FMN  (cytosol)

8. FAD nucleotidohydrolase (rxn00121), EC 3.6.1.9, 3.6.1.18
   AMP + FMN => H2O + FAD  (cytosol)

9. ATP:FMN adenylyltransferase (rxn00122), EC 2.7.7.2
   ATP + FMN => PPi + FAD  (cytosol)

10. Riboflavin-5-phosphate phosphohydrolase (acid optimum) (rxn00391), EC 3.1.3.2
   H2O + FMN => Phosphate + H+ + Riboflavin  (cytosol)

11. 3,4-Dihydroxy-2-butanone 4-phosphate synthase (rxn05040), EC 4.1.99.12
   D-Ribulose5-phosphate => Formate + H+ + 3-4-dihydroxy-2-butanone4-phosphate  (cytosol)